One subsystem of Path2Models BMID000000141819, a genome-scale metabolic model of Clostridium botulinum (strain Kyoto / Type A2): 2 reactions and 1 gene.
The model assigns no subsystems; reactions are grouped by the KEGG pathway of their KEGG reaction, so a group may be only a fragment of its pathway. Arrows are two-way because the pipeline did not curate directions.

1. 1-hydroxymethylnaphthalene:NAD+ oxidoreductase, EC 1.1.1.1
   H(+) + NADH(2-) + 1-naphthaldehyde <-> (1-naphthyl)methanol + NAD(+)  (intracellular)
   Genes: CLM_0413

2. (2-naphthyl)methanol:NAD+ oxidoreductase, EC 1.1.1.1, 1.1.1.90
   H(+) + NADH(2-) + 2-naphthaldehyde <-> (2-naphthyl)methanol + NAD(+)  (intracellular)
   Genes: CLM_0413

Subsystem: Naphthalene degradation